Amino sugar and nucleotide sugar metabolism in Deinococcus soli (ex Cha et al. 2016)
Subsystem of KBase model GCF_001007995.1, a genome-scale metabolic model of Deinococcus soli (ex Cha et al. 2016). It holds 11 reactions and 11 genes.
The model file names no subsystems; reactions are grouped by the subsystem or pathway that their identifiers have in BiGG, VMH, KEGG or MetaCyc, so a group may be only a fragment of its pathway.

1. N-Acetyl-D-glucosamine 6-phosphate 2-epimerase (rxn01506_c0), EC 5.1.3.9
   N-Acetyl-D-glucosamine 6-phosphate ⇌ N-Acetylmannosamine 6-phosphate  (cytosol)
   Genes: SY84_RS00525

2. ATP:N-acyl-D-mannosamine 6-phosphotransferase (rxn01951_c0), EC 2.7.1.60
   ATP + N-Acetyl-D-mannosamine ⇌ ADP + H+ + N-Acetylmannosamine 6-phosphate  (cytosol)
   Genes: SY84_RS01245

3. UDP-N-acetylmuramate:NADP+ oxidoreductase (rxn02285_c0), EC 1.1.1.158, 1.3.1.98
   NADP + UDP-MurNAc ⇌ NADPH + H+ + UDP-N-acetylglucosamine enolpyruvate  (cytosol)
   Genes: SY84_RS02750

4. Phosphoenolpyruvate:UDP-N-acetyl-D-glucosamine 1-carboxyvinyl-transferase (rxn00461_c0), EC 2.5.1.7
   UDP-N-acetylglucosamine + Phosphoenolpyruvate ⇌ Phosphate + UDP-N-acetylglucosamine enolpyruvate  (cytosol)
   Genes: SY84_RS06585

5. chitobiose N-acetylglucosaminohydrolase (rxn00016_c0), EC 3.2.1.52
   H2O + Chitobiose → 2 N-Acetyl-D-glucosamine  (cytosol)
   Genes: SY84_RS00530

6. Acetyl-CoA:D-glucosamine-1-phosphate N-acetyltransferase (rxn03638_c0), EC 2.3.1.157
   Acetyl-CoA + D-Glucosamine1-phosphate → CoA + H+ + N-Acetyl-D-glucosamine1-phosphate  (cytosol)
   Genes: SY84_RS12160

7. UTP:N-acetyl-alpha-D-glucosamine-1-phosphate uridylyltransferase (rxn00293_c0), EC 2.7.7.23
   UTP + N-Acetyl-D-glucosamine1-phosphate ⇌ PPi + UDP-N-acetylglucosamine  (cytosol)
   Genes: SY84_RS12160

8. UDP-N-acetyl-D-glucosamine 2-epimerase (rxn00292_c0), EC 3.2.1.183, 5.1.3.14
   H2O + UDP-N-acetylglucosamine → UDP + N-Acetyl-D-mannosamine  (cytosol)
   Genes: SY84_RS00455

9. UDP-N-acetyl-D-glucosamine 4-epimerase (rxn00295_c0), EC 5.1.3.2, 5.1.3.7
   UDP-N-acetylglucosamine ⇌ UDP-N-acetyl-D-galactosamine  (cytosol)
   Genes: SY84_RS09425 and SY84_RS03955 and SY84_RS12240

10. UDP-N-acetyl-D-glucosamine 2-epimerase (rxn00297_c0), EC 5.1.3.14
   UDP-N-acetylglucosamine ⇌ UDP-N-acetyl-D-mannosamine  (cytosol)
   Genes: SY84_RS00455

11. D-Glucosamine 1-phosphate 1,6-phosphomutase (rxn01485_c0), EC 5.4.2.10
   D-Glucosamine1-phosphate ⇌ D-Glucosamine phosphate  (cytosol)
   Genes: SY84_RS15040